AGORA2 Staphylococcus aureus HI010: Fatty acid synthesis
Organism: Staphylococcus aureus HI010
124 reactions and 11 genes.

- 2-methylpropionyl-ACP,isobutyryl-ACP + H+ + Malonyl-[acyl-carrier protein] → 4-methyl-3-oxo-pentanoyl-ACP + acyl carrier protein + CO2 in the cytosol. 2-methylpropionyl-ACPmalonyl-[acyl-carrier-protein] C-acyltransferase (decarboxylating) (EC 2.3.1.41), encoded by SUU_RS11965 and SUU_RS11970.
- 4-methyl-3-oxo-pentanoyl-ACP + H+ + NADPH ⇌ 4-methyl-3-hydroxy-pentanoyl-ACP + NADP+ in the cytosol. 4-methyl-3-oxo-pentanoyl-ACPNADP+ oxidoreductase (EC 1.1.1.100), encoded by SUU_RS13185.
- 3-methylbutanoyl-ACP,isovaleryl-ACP + H+ + Malonyl-[acyl-carrier protein] → 5-methyl-3-oxo-hexanoyl-ACP + acyl carrier protein + CO2 in the cytosol. 3-methylbutanoyl-ACPmalonyl-[acyl-carrier-protein] C-acyltransferase (decarboxylating) (EC 2.3.1.41), encoded by SUU_RS11965 and SUU_RS11970.
- 5-methyl-3-oxo-hexanoyl-ACP + H+ + NADPH ⇌ 5-methyl-3-hydroxy-hexanoyl-ACP + NADP+ in the cytosol. 5-methyl-3-oxo-hexanoyl-ACPNADP+ oxidoreductase (EC 1.1.1.100), encoded by SUU_RS13185.
- 5-methyl-3-hydroxy-hexanoyl-ACP → 5-methyl-trans-hex-2-enoyl-ACP + H2O in the cytosol. 5-methyl-3-hydroxy-hexanoyl-ACP hydro-lyase (EC 4.2.1.59), no gene assigned.
- 5-methyl-trans-hex-2-enoyl-ACP + H+ + NADH → 5-methyl-hexanoyl-ACP + NAD+ in the cytosol. 5-methyl-trans-hex-2-enoyl-ACPNAD+ oxidoreductase (A-specific) (EC 1.3.1.9), encoded by SUU_RS12095.
- 5-methyl-hexanoyl-ACP + H+ + Malonyl-[acyl-carrier protein] → 7-methyl-3-oxo-octanoyl-ACP + acyl carrier protein + CO2 in the cytosol. 5-methyl-hexanoyl-ACPmalonyl-[acyl-carrier-protein] C-acyltransferase (decarboxylating) (EC 2.3.1.41), encoded by SUU_RS11970 and SUU_RS11965.
- 7-methyl-3-oxo-octanoyl-ACP + H+ + NADPH ⇌ 7-methyl-3-hydroxy-octanoyl-ACP + NADP+ in the cytosol. 7-methyl-3-oxo-octanoyl-ACPNADP+ oxidoreductase (EC 1.1.1.100), encoded by SUU_RS13185.
- 7-methyl-3-hydroxy-octanoyl-ACP → 7-methyl-trans-oct-2-enoyl-ACP + H2O in the cytosol. 7-methyl-3-hydroxy-octanoyl-ACP hydro-lyase (EC 4.2.1.59), no gene assigned.
- 7-methyl-trans-oct-2-enoyl-ACP + H+ + NADH → 7-methyl-octanoyl-ACP + NAD+ in the cytosol. 7-methyl-trans-oct-2-enoyl-ACPNAD+ oxidoreductase (A-specific) (EC 1.3.1.9), encoded by SUU_RS12095.
- 7-methyl-octanoyl-ACP + H+ + Malonyl-[acyl-carrier protein] → 9-methyl-3-oxo-decanoyl-ACP + acyl carrier protein + CO2 in the cytosol. 7-methyl-octanoyl-ACPmalonyl-[acyl-carrier-protein] C-acyltransferase (decarboxylating) (EC 2.3.1.41), encoded by SUU_RS11970 and SUU_RS11965.
- 9-methyl-3-oxo-decanoyl-ACP + H+ + NADPH ⇌ 9-methyl-3-hydroxy-decanoyl-ACP + NADP+ in the cytosol. 9-methyl-3-oxo-decanoyl-ACPNADP+ oxidoreductase (EC 1.1.1.100), encoded by SUU_RS13185.
- 9-methyl-3-hydroxy-decanoyl-ACP → 9-methyl-trans-dec-2-enoyl-ACP + H2O in the cytosol. 9-methyl-3-hydroxy-decanoyl-ACP hydro-lyase (EC 4.2.1.59), no gene assigned.
- 9-methyl-trans-dec-2-enoyl-ACP + H+ + NADH → 9-methyl-decanoyl-ACP + NAD+ in the cytosol. 9-methyl-trans-dec-2-enoyl-ACPNAD+ oxidoreductase (A-specific) (EC 1.3.1.9), encoded by SUU_RS12095.
- 9-methyl-decanoyl-ACP + H+ + Malonyl-[acyl-carrier protein] → 11-methyl-3-oxo-dodecanoyl-ACP + acyl carrier protein + CO2 in the cytosol. 9-methyl-decanoyl-ACPmalonyl-[acyl-carrier-protein] C-acyltransferase (decarboxylating) (EC 2.3.1.41), encoded by SUU_RS11965 and SUU_RS11970.
- 11-methyl-3-oxo-dodecanoyl-ACP + H+ + NADPH ⇌ 11-methyl-3-hydroxy-dodecanoyl-ACP + NADP+ in the cytosol. 11-methyl-3-oxo-dodecanoyl-ACPNADP+ oxidoreductase (EC 1.1.1.100), encoded by SUU_RS13185.
- 11-methyl-3-hydroxy-dodecanoyl-ACP → 11-methyl-trans-dodec-2-enoyl-ACP + H2O in the cytosol. 11-methyl-3-hydroxy-dodecanoyl-ACP hydro-lyase (EC 4.2.1.59), no gene assigned.
- 11-methyl-trans-dodec-2-enoyl-ACP + H+ + NADH → 11-methyl-dodecanoyl-ACP + NAD+ in the cytosol. 11-methyl-trans-dodec-2-enoyl-ACPNAD+ oxidoreductase (A-specific) (EC 1.3.1.9), encoded by SUU_RS12095.
- 11-methyl-dodecanoyl-ACP + H+ + Malonyl-[acyl-carrier protein] → 13-methyl-3-oxo-tetra-decanoyl-ACP + acyl carrier protein + CO2 in the cytosol. 11-methyl-dodecanoyl-ACPmalonyl-[acyl-carrier-protein] C-acyltransferase (decarboxylating) (EC 2.3.1.41), encoded by SUU_RS11970 and SUU_RS11965.
- 13-methyl-3-oxo-tetra-decanoyl-ACP + H+ + NADPH ⇌ 13-methyl-3-hydroxy-tetra-decanoyl-ACP + NADP+ in the cytosol. 13-methyl-3-oxo-tetra-decanoyl-ACPNADP+ oxidoreductase (EC 1.1.1.100), encoded by SUU_RS13185.
- 13-methyl-3-hydroxy-tetra-decanoyl-ACP → 13-methyl-trans-tetra-dec-2-enoyl-ACP + H2O in the cytosol. 13-methyl-3-hydroxy-tetra-decanoyl-ACP hydro-lyase (EC 4.2.1.59), no gene assigned.
- 13-methyl-trans-tetra-dec-2-enoyl-ACP + H+ + NADH → 13-methyl-tetra-decanoyl-ACP + NAD+ in the cytosol. 13-methyl-trans-tetra-dec-2-enoyl-ACPNAD+ oxidoreductase (A-specific) (EC 1.3.1.9), encoded by SUU_RS12095.
- 13-methyl-tetra-decanoyl-ACP + H+ + Malonyl-[acyl-carrier protein] → 15-methyl-3-oxo-hexa-decanoyl-ACP + acyl carrier protein + CO2 in the cytosol. 13-methyl-tetra-decanoyl-ACPmalonyl-[acyl-carrier-protein] C-acyltransferase (decarboxylating) (EC 2.3.1.41), encoded by SUU_RS11965 and SUU_RS11970.
- 15-methyl-3-oxo-hexa-decanoyl-ACP + H+ + NADPH ⇌ 15-methyl-3-hydroxy-hexa-decanoyl-ACP + NADP+ in the cytosol. 15-methyl-3-oxo-hexa-decanoyl-ACPNADP+ oxidoreductase (EC 1.1.1.100), encoded by SUU_RS13185.
- 15-methyl-3-hydroxy-hexa-decanoyl-ACP → 15-methyl-trans-hexa-dec-2-enoyl-ACP + H2O in the cytosol. 15-methyl-3-hydroxy-hexa-decanoyl-ACP hydro-lyase (EC 4.2.1.59), no gene assigned.
- 15-methyl-trans-hexa-dec-2-enoyl-ACP + H+ + NADH → 15-methyl-hexa-decanoyl-ACP + NAD+ in the cytosol. 15-methyl-trans-hexa-dec-2-enoyl-ACPNAD+ oxidoreductase (A-specific) (EC 1.3.1.9), encoded by SUU_RS12095.
- 2-methylbutanoyl-ACP,2-methylbutyryl-ACP + H+ + Malonyl-[acyl-carrier protein] → 4-methyl-3-oxo-hexanoyl-ACP + acyl carrier protein + CO2 in the cytosol. 4-methyl-3-oxo-hexanoyl-ACPmalonyl-[acyl-carrier-protein] C-acyltransferase (decarboxylating) (EC 2.3.1.41), encoded by SUU_RS11970 and SUU_RS11965.
- 4-methyl-3-oxo-hexanoyl-ACP + H+ + NADPH ⇌ 4-methyl-3-hydroxy-hexanoyl-ACP + NADP+ in the cytosol. 4-methyl-3-oxo-hexanoyl-ACPNADP+ oxidoreductase (EC 1.1.1.100), encoded by SUU_RS13185.
- 4-methyl-3-hydroxy-hexanoyl-ACP → 4-methyl-trans-hex-2-enoyl-ACP + H2O in the cytosol. 4-methyl-3-hydroxy-hexanoyl-ACP hydro-lyase (EC 4.2.1.59), no gene assigned.
- 4-methyl-trans-hex-2-enoyl-ACP + H+ + NADH → 4-methyl-hexanoyl-ACP + NAD+ in the cytosol. 4-methyl-trans-hex-2-enoyl-ACPNAD+ oxidoreductase (A-specific) (EC 1.3.1.9), encoded by SUU_RS12095.
- 4-methyl-hexanoyl-ACP + H+ + Malonyl-[acyl-carrier protein] → 6-methyl-3-oxo-octanoyl-ACP + acyl carrier protein + CO2 in the cytosol. 4-methyl-hexanoyl-ACPmalonyl-[acyl-carrier-protein] C-acyltransferase (decarboxylating) (EC 2.3.1.41), encoded by SUU_RS11970 and SUU_RS11965.
- 6-methyl-3-oxo-octanoyl-ACP + H+ + NADPH ⇌ 6-methyl-3-hydroxy-octanoyl-ACP + NADP+ in the cytosol. 6-methyl-3-oxo-octanoyl-ACPNADP+ oxidoreductase (EC 1.1.1.100), encoded by SUU_RS13185.
- 6-methyl-3-hydroxy-octanoyl-ACP → 6-methyl-trans-oct-2-enoyl-ACP + H2O in the cytosol. 6-methyl-3-hydroxy-octanoyl-ACP hydro-lyase (EC 4.2.1.59), no gene assigned.
- 6-methyl-trans-oct-2-enoyl-ACP + H+ + NADH → 6-methyl-octanoyl-ACP + NAD+ in the cytosol. 6-methyl-trans-oct-2-enoyl-ACPNAD+ oxidoreductase (A-specific) (EC 1.3.1.9), encoded by SUU_RS12095.
- 6-methyl-octanoyl-ACP + H+ + Malonyl-[acyl-carrier protein] → 8-methyl-3-oxo-decanoyl-ACP + acyl carrier protein + CO2 in the cytosol. 6-methyl-octanoyl-ACPmalonyl-[acyl-carrier-protein] C-acyltransferase (decarboxylating) (EC 2.3.1.41), encoded by SUU_RS11965 and SUU_RS11970.
- 8-methyl-3-oxo-decanoyl-ACP + H+ + NADPH ⇌ 8-methyl-3-hydroxy-decanoyl-ACP + NADP+ in the cytosol. 8-methyl-3-oxo-decanoyl-ACPNADP+ oxidoreductase (EC 1.1.1.100), encoded by SUU_RS13185.
- 8-methyl-3-hydroxy-decanoyl-ACP → 8-methyl-trans-dec-2-enoyl-ACP + H2O in the cytosol. 8-methyl-3-hydroxy-decanoyl-ACP hydro-lyase (EC 4.2.1.59), no gene assigned.
- 8-methyl-trans-dec-2-enoyl-ACP + H+ + NADH → 8-methyl-decanoyl-ACP + NAD+ in the cytosol. 8-methyl-trans-dec-2-enoyl-ACPNAD+ oxidoreductase (A-specific) (EC 1.3.1.9), encoded by SUU_RS12095.
- 8-methyl-decanoyl-ACP + H+ + Malonyl-[acyl-carrier protein] → 10-methyl-3-oxo-dodecanoyl-ACP + acyl carrier protein + CO2 in the cytosol. 8-methyl-decanoyl-ACPmalonyl-[acyl-carrier-protein] C-acyltransferase (decarboxylating) (EC 2.3.1.41), encoded by SUU_RS11965 and SUU_RS11970.
- 10-methyl-3-oxo-dodecanoyl-ACP + H+ + NADPH ⇌ 10-methyl-3-hydroxy-dodecanoyl-ACP + NADP+ in the cytosol. 10-methyl-3-oxo-dodecanoyl-ACPNADP+ oxidoreductase (EC 1.1.1.100), encoded by SUU_RS13185.
- 10-methyl-3-hydroxy-dodecanoyl-ACP → 10-methyl-trans-dodec-2-enoyl-ACP + H2O in the cytosol. 10-methyl-3-hydroxy-dodecanoyl-ACP hydro-lyase (EC 4.2.1.59), no gene assigned.
- 10-methyl-trans-dodec-2-enoyl-ACP + H+ + NADH → 10-methyl-dodecanoyl-ACP + NAD+ in the cytosol. 10-methyl-trans-dodec-2-enoyl-ACPNAD+ oxidoreductase (A-specific) (EC 1.3.1.9), encoded by SUU_RS12095.
- 10-methyl-dodecanoyl-ACP + H+ + Malonyl-[acyl-carrier protein] → 12-methyl-3-oxo-tetra-decanoyl-ACP + acyl carrier protein + CO2 in the cytosol. 10-methyl-dodecanoyl-ACPmalonyl-[acyl-carrier-protein] C-acyltransferase (decarboxylating) (EC 2.3.1.41), encoded by SUU_RS11965 and SUU_RS11970.
- 12-methyl-3-oxo-tetra-decanoyl-ACP + H+ + NADPH ⇌ 12-methyl-3-hydroxy-tetra-decanoyl-ACP + NADP+ in the cytosol. 12-methyl-3-oxo-tetra-decanoyl-ACPNADP+ oxidoreductase (EC 1.1.1.100), encoded by SUU_RS13185.
- 12-methyl-3-hydroxy-tetra-decanoyl-ACP → 12-methyl-trans-tetra-dec-2-enoyl-ACP + H2O in the cytosol. 12-methyl-3-hydroxy-tetra-decanoyl-ACP hydro-lyase (EC 4.2.1.59), no gene assigned.
- 12-methyl-trans-tetra-dec-2-enoyl-ACP + H+ + NADH → 12-methyl-tetra-decanoyl-ACP + NAD+ in the cytosol. 12-methyl-trans-tetra-dec-2-enoyl-ACPNAD+ oxidoreductase (A-specific) (EC 1.3.1.9), encoded by SUU_RS12095.
- 12-methyl-tetra-decanoyl-ACP + H+ + Malonyl-[acyl-carrier protein] → 14-methyl-3-oxo-hexa-decanoyl-ACP + acyl carrier protein + CO2 in the cytosol. 12-methyl-tetra-decanoyl-ACPmalonyl-[acyl-carrier-protein] C-acyltransferase (decarboxylating) (EC 2.3.1.41), encoded by SUU_RS11970 and SUU_RS11965.
- 14-methyl-3-oxo-hexa-decanoyl-ACP + H+ + NADPH ⇌ 14-methyl-3-hydroxy-hexa-decanoyl-ACP + NADP+ in the cytosol. 14-methyl-3-oxo-hexa-decanoyl-ACPNADP+ oxidoreductase (EC 1.1.1.100), encoded by SUU_RS13185.
- 14-methyl-3-hydroxy-hexa-decanoyl-ACP → 14-methyl-trans-hexa-dec-2-enoyl-ACP + H2O in the cytosol. 14-methyl-3-hydroxy-hexa-decanoyl-ACP hydro-lyase (EC 4.2.1.59), no gene assigned.
- 14-methyl-trans-hexa-dec-2-enoyl-ACP + H+ + NADH → 14-methyl-hexa-decanoyl-ACP + NAD+ in the cytosol. 14-methyl-trans-hexa-dec-2-enoyl-ACPNAD+ oxidoreductase (A-specific) (EC 1.3.1.9), encoded by SUU_RS12095.
- H+ + NADH + trans-Oct-2-enoyl-CoA → NAD+ + Octanoyl-CoA (n-C8:0CoA) in the cytosol. acyl-CoA dehydrogenase (octanoyl-CoA), reversed (EC 1.3.8.7, 1.3.8.8), encoded by SUU_RS05345 or SUU_RS08300.
- trans-Dec-2-enoyl-CoA + H+ + NADH → Decanoyl-CoA (n-C10:0CoA) + NAD+ in the cytosol. acyl-CoA dehydrogenase (decanoyl-CoA), reversed (EC 1.3.8.7, 1.3.8.8), encoded by SUU_RS05345 or SUU_RS08300.
- trans-Dodec-2-enoyl-CoA + H+ + NADH → Dodecanoyl-CoA (n-C12:0CoA) + NAD+ in the cytosol. acyl-CoA dehydrogenase (dodecanoyl-CoA), reversed (EC 1.3.8.7, 1.3.8.8), encoded by SUU_RS05345 or SUU_RS08300.
- H+ + NADH + trans-Tetradec-2-enoyl-CoA → NAD+ + Tetradecanoyl-CoA (n-C14:0CoA) in the cytosol. acyl-CoA dehydrogenase (tetradecanoyl-CoA), reversed (EC 1.3.8.7, 1.3.8.8), encoded by SUU_RS08300 or SUU_RS05345.
- H+ + trans-Hexadec-2-enoyl-CoA + NADH → NAD+ + Palmitoyl-CoA (n-C16:0CoA) in the cytosol. acyl-CoA dehydrogenase (hexadecanoyl-CoA), irreversible (EC 1.3.8.7, 1.3.8.8), encoded by SUU_RS05345 or SUU_RS08300.
- 10-methyl-trans-undec-2-enoyl-ACP + H+ + NADH → 10-methyl-undecanoyl-ACP + NAD+ in the cytosol. 10-methyl-trans-undec-2-enoyl-ACPNAD+ oxidoreductase (A-specific) (EC 1.3.1.9), encoded by SUU_RS12095.
- 10-methyl-undecanoyl-ACP + H+ + Malonyl-[acyl-carrier protein] → 12-methyl-3-oxo-tridecanoyl-ACP + acyl carrier protein + CO2 in the cytosol. 10-methyl-undecanoyl-ACPmalonyl-[acyl-carrier-protein] C-acyltransferase (decarboxylating) (EC 2.3.1.41), encoded by SUU_RS11970 and SUU_RS11965.
- 12-methyl-3-oxo-tridecanoyl-ACP + H+ + NADPH ⇌ 12-methyl-3-hydroxy-tridecanoyl-ACP + NADP+ in the cytosol. 12-methyl-3-oxo-tridecanoyl-ACPNADP+ oxidoreductase (EC 1.1.1.100), encoded by SUU_RS13185.
- 12-methyl-trans-tridec-2-enoyl-ACP + H+ + NADH → 12-methyl-tridecanoyl-ACP + NAD+ in the cytosol. 12-methyl-trans-tridec-2-enoyl-ACPNAD+ oxidoreductase (A-specific) (EC 1.3.1.9), encoded by SUU_RS12095.
- 12-methyl-tridecanoyl-ACP + H+ + Malonyl-[acyl-carrier protein] → 14-methyl-3-oxo-pentadecanoyl-ACP + acyl carrier protein + CO2 in the cytosol. 12-methyl-tridecanoyl-ACPmalonyl-[acyl-carrier-protein] C-acyltransferase (decarboxylating) (EC 2.3.1.41), encoded by SUU_RS11970 and SUU_RS11965.
- 14-methyl-3-oxo-pentadecanoyl-ACP + H+ + NADPH ⇌ 14-methyl-3-hydroxy-pentadecanoyl-ACP + NADP+ in the cytosol. 14-methyl-3-oxo-pentadecanoyl-ACPNADP+ oxidoreductase (EC 1.1.1.100), encoded by SUU_RS13185.
- 14-methyl-trans-pentadec-2-enoyl-ACP + H+ + NADH → 14-methyl-pentadecanoyl-ACP + NAD+ in the cytosol. 14-methyl-trans-pentadec-2-enoyl-ACPNAD+ oxidoreductase (A-specific) (EC 1.3.1.9), encoded by SUU_RS12095.
- 4-methyl-trans-pent-2-enoyl-ACP + H+ + NADH → 4-methyl-pentanoyl-ACP + NAD+ in the cytosol. 4-methyl-trans-pent-2-enoyl-ACPNAD+ oxidoreductase (A-specific) (EC 1.3.1.9), encoded by SUU_RS12095.
- 4-methyl-pentanoyl-ACP + H+ + Malonyl-[acyl-carrier protein] → 6-methyl-3-oxo-heptanoyl-ACP + acyl carrier protein + CO2 in the cytosol. 4-methyl-pentanoyl-ACPmalonyl-[acyl-carrier-protein] C-acyltransferase (decarboxylating) (EC 2.3.1.41), encoded by SUU_RS11970 and SUU_RS11965.
- 6-methyl-3-oxo-heptanoyl-ACP + H+ + NADPH ⇌ 6-methyl-3-hydroxy-heptanoyl-ACP + NADP+ in the cytosol. 6-methyl-3-oxo-heptanoyl-ACPNADP+ oxidoreductase (EC 1.1.1.100), encoded by SUU_RS13185.
- 6-methyl-trans-hept-2-enoyl-ACP + H+ + NADH → 6-methyl-heptanoyl-ACP + NAD+ in the cytosol. 6-methyl-trans-hept-2-enoyl-ACPNAD+ oxidoreductase (A-specific) (EC 1.3.1.9), encoded by SUU_RS12095.
- 6-methyl-heptanoyl-ACP + H+ + Malonyl-[acyl-carrier protein] → 8-methyl-3-oxo-nonanoyl-ACP + acyl carrier protein + CO2 in the cytosol. 6-methyl-heptanoyl-ACPmalonyl-[acyl-carrier-protein] C-acyltransferase (decarboxylating) (EC 2.3.1.41), encoded by SUU_RS11970 and SUU_RS11965.
- 8-methyl-3-oxo-nonanoyl-ACP + H+ + NADPH ⇌ 8-methyl-3-hydroxy-nonanoyl-ACP + NADP+ in the cytosol. 8-methyl-3-oxo-nonanoyl-ACPNADP+ oxidoreductase (EC 1.1.1.100), encoded by SUU_RS13185.
- 8-methyl-trans-non-2-enoyl-ACP + H+ + NADH → 8-methyl-nonanoyl-ACP + NAD+ in the cytosol. 8-methyl-trans-non-2-enoyl-ACPNAD+ oxidoreductase (A-specific) (EC 1.3.1.9), encoded by SUU_RS12095.
- 8-methyl-nonanoyl-ACP + H+ + Malonyl-[acyl-carrier protein] → 10-methyl-3-oxo-undecanoyl-ACP + acyl carrier protein + CO2 in the cytosol. 8-methyl-nonanoyl-ACPmalonyl-[acyl-carrier-protein] C-acyltransferase (decarboxylating) (EC 2.3.1.41), encoded by SUU_RS11965 and SUU_RS11970.
- 10-methyl-3-oxo-undecanoyl-ACP + H+ + NADPH ⇌ 10-methyl-3-hydroxy-undecanoyl-ACP + NADP+ in the cytosol. 10-methyl-3-oxo-undecanoyl-ACPNADP+ oxidoreductase (EC 1.1.1.100), encoded by SUU_RS13185.
- 2-methylcrotonoyl-CoA(4-) + H2O ⇌ (2S,3S)-3-hydroxy-2-methylbutanoyl-CoA(4-) in the cytosol. 2-Methylprop-2-enoyl-CoA (2-Methylbut-2-enoyl-CoA) (EC 4.2.1.17), encoded by SUU_RS08550.
- (2S,3S)-3-hydroxy-2-methylbutanoyl-CoA(4-) + NAD+ ⇌ 2-methylacetoacetyl-CoA(4-) + H+ + NADH in the cytosol. 3-hydroxyacyl-CoA dehydrogenase (2-Methylacetoacetyl-CoA) (EC 1.1.1.35), encoded by SUU_RS08550 and (SUU_RS05650 or SUU_RS08550).
- ATP + CoA + tetradecanoate (n-C14:0) → AMP + Diphosphate + Tetradecanoyl-CoA (n-C14:0CoA) in the cytosol. Fatty-Acid- Coenzyme A Ligase (Tetradecanoate) (EC 6.2.1.3), encoded by SUU_RS08320 or SUU_RS10220 or SUU_RS08560.
- ATP + CoA + Hexadecanoate (n-C16:0) → AMP + Palmitoyl-CoA (n-C16:0CoA) + Diphosphate in the cytosol. C160 Fatty Acid Activation (EC 6.2.1.3), encoded by SUU_RS08560 or SUU_RS08320 or SUU_RS10220.
- ATP + CoA + Hexadecenoate (n-C16:1) ⇌ AMP + Hexadecenoyl-CoA (n-C16:1CoA) + Diphosphate in the cytosol. Fatty-Acid- Coenzyme A Ligase (Hexadecenoate), encoded by SUU_RS08560 or SUU_RS08320 or SUU_RS10220.
- ATP + CoA + octadecanoate (n-C18:0) → AMP + Diphosphate + Stearoyl-CoA (n-C18:0CoA) in the cytosol. C180 Fatty Acid Activation (EC 6.2.1.3), encoded by SUU_RS08560 or SUU_RS08320 or SUU_RS10220.
- ATP + CoA + octadecenoate (n-C18:1) → AMP + Octadecenoyl-CoA (n-C18:1CoA) + Diphosphate in the cytosol. C181 Fatty Acid Activation (EC 6.2.1.3), encoded by SUU_RS10220 or SUU_RS08320 or SUU_RS08560.
- ATP + CoA + Fatty acid (Anteiso-C15:0) ⇌ fa4coa,Anteiso-C15:0 CoA Anteisopentadecanoyl-CoA + AMP + Diphosphate in the cytosol. fatty-acid--CoA ligase (ANTEISO15) (EC 6.2.1.3), encoded by SUU_RS08320 or SUU_RS10220 or SUU_RS08560.
- ATP + CoA + Fatty acid (Anteiso-C17:0) ⇌ fa12coa,Anteiso-C17:0 CoA Anteisoheptadecanoyl-CoA + AMP + Diphosphate in the cytosol. fatty-acid--CoA ligase (ANTEISO17) (EC 6.2.1.3), encoded by SUU_RS08560 or SUU_RS08320 or SUU_RS10220.
- ATP + CoA + Fatty acid (Iso-C14:0) ⇌ AMP + fa1coa,Iso-C14:0 CoA Isotetradecanoyl-CoA + Diphosphate in the cytosol. fatty-acid--CoA ligase (ISO14) (EC 6.2.1.3), encoded by SUU_RS08560 or SUU_RS10220 or SUU_RS08320.
- ATP + CoA + Fatty acid (Iso-C15:0) ⇌ AMP + fa3coa,Iso-C15:0 CoA Isopentadecanoyl-CoA + Diphosphate in the cytosol. fatty-acid--CoA ligase (ISO15) (EC 6.2.1.3), encoded by SUU_RS08320 or SUU_RS10220 or SUU_RS08560.
- ATP + CoA + Fatty acid (iso-C16:0) ⇌ AMP + fa6coa,Iso-C16:0 CoA Isohexadecanoyl-CoA + Diphosphate in the cytosol. fatty-acid--CoA ligase (ISO16) (EC 6.2.1.3), encoded by SUU_RS08320 or SUU_RS10220 or SUU_RS08560.
- ATP + CoA + Fatty acid (Iso-C17:0) ⇌ AMP + fa11coa, Iso-C17:0 CoA Isoheptadecanoyl-CoA + Diphosphate in the cytosol. fatty-acid--CoA ligase (ISO17) (EC 6.2.1.3), encoded by SUU_RS08320 or SUU_RS10220 or SUU_RS08560.
- Acetoacetyl-CoA + H+ + NADH ⇌ (S)-3-hydroxybutanoyl-CoA(4-) + NAD+ in the cytosol. 3-hydroxyacyl-CoA dehydrogenase (acetoacetyl-CoA) (EC 1.1.1.35), encoded by (SUU_RS08550 or SUU_RS05650) and SUU_RS08550.
- 3-Oxohexanoyl-CoA + H+ + NADH ⇌ (S)-3-Hydroxyhexanoyl-CoA + NAD+ in the cytosol. 3-hydroxyacyl-CoA dehydrogenase (3-oxohexanoyl-CoA) (EC 1.1.1.35), encoded by (SUU_RS05650 or SUU_RS08550) and SUU_RS08550.
- 3-Oxooctanoyl-CoA + H+ + NADH ⇌ (S)-3-Hydroxyoctanoyl-CoA + NAD+ in the cytosol. 3-hydroxyacyl-CoA dehydrogenase (3-oxooctanoyl-CoA) (EC 1.1.1.35), encoded by (SUU_RS08550 or SUU_RS05650) and SUU_RS08550.
- 3-Oxodecanoyl-CoA + H+ + NADH ⇌ (S)-3-Hydroxydecanoyl-CoA + NAD+ in the cytosol. 3-hydroxyacyl-CoA dehydrogenase (3-oxodecanoyl-CoA) (EC 1.1.1.35), encoded by SUU_RS08550 and (SUU_RS08550 or SUU_RS05650).
- 3-Oxododecanoyl-CoA + H+ + NADH ⇌ (S)-3-Hydroxydodecanoyl-CoA + NAD+ in the cytosol. 3-hydroxyacyl-CoA dehydrogenase (3-oxododecanoyl-CoA) (EC 1.1.1.35), encoded by (SUU_RS08550 or SUU_RS05650) and SUU_RS08550.
- 3-Oxotetradecanoyl-CoA + H+ + NADH ⇌ (S)-3-Hydroxytetradecanoyl-CoA + NAD+ in the cytosol. 3-hydroxyacyl-CoA dehydrogenase (3-oxotetradecanoyl-CoA) (EC 1.1.1.35), encoded by SUU_RS08550 and (SUU_RS05650 or SUU_RS08550).
- 3-oxopalmitoyl-CoA(4-) + H+ + NADH ⇌ (S)-3-Hydroxyhexadecanoyl-CoA + NAD+ in the cytosol. 3-hydroxyacyl-CoA dehydrogenase (3-oxohexadecanoyl-CoA) (EC 1.1.1.35), encoded by (SUU_RS05650 or SUU_RS08550) and SUU_RS08550.
- (3S)-3-Hydroxyadipyl-CoA + NAD+ → H+ + NADH + 3-Oxoadipyl-CoA in the cytosol. 3-hydroxyadipyl-CoA dehydrogenase (NADH) (EC 1.1.1.35), encoded by SUU_RS08550 and (SUU_RS08550 or SUU_RS05650).
- Acetyl-ACP + H+ + Malonyl-[acyl-carrier protein] → acyl carrier protein + Acetoacetyl-ACP + CO2 in the cytosol. beta-ketoacyl-ACP synthase (EC 2.3.1.41), encoded by SUU_RS11965 and SUU_RS11970.
- Acetoacetyl-ACP + H+ + NADPH ⇌ (3R)-3-Hydroxyacyl-[acyl-carrier protein] + NADP+ in the cytosol. 3-oxoacyl-[acyl-carrier-protein] reductase (n-C4:0) (EC 1.1.1.100), encoded by SUU_RS13185.
- (3R)-3-Hydroxyacyl-[acyl-carrier protein] → But-2-enoyl-[acyl-carrier protein] + H2O in the cytosol. 3-hydroxyacyl-[acyl-carrier-protein] dehydratase (n-C4:0) (EC 4.2.1.59), no gene assigned.
- But-2-enoyl-[acyl-carrier protein] + H+ + NADH → Butyryl-ACP (n-C4:0ACP) + NAD+ in the cytosol. enoyl-[acyl-carrier-protein] reductase (NADH) (n-C4:0) (EC 1.3.1.9), encoded by SUU_RS12095.
- Butyryl-ACP (n-C4:0ACP) + H+ + Malonyl-[acyl-carrier protein] → 3-Oxohexanoyl-[acyl-carrier protein] + acyl carrier protein + CO2 in the cytosol. 3-oxoacyl-[acyl-carrier-protein] synthase (n-C6:0) (EC 2.3.1.41), encoded by SUU_RS11965 and SUU_RS11970.
- 3-Oxohexanoyl-[acyl-carrier protein] + H+ + NADPH ⇌ (R)-3-Hydroxyhexanoyl-[acyl-carrier protein] + NADP+ in the cytosol. 3-oxoacyl-[acyl-carrier-protein] reductase (n-C6:0) (EC 1.1.1.100), encoded by SUU_RS13185.
- (R)-3-Hydroxyhexanoyl-[acyl-carrier protein] → H2O + trans-Hex-2-enoyl-[acyl-carrier protein] in the cytosol. 3-hydroxyacyl-[acyl-carrier-protein] dehydratase (n-C6:0) (EC 4.2.1.59), no gene assigned.
- H+ + NADH + trans-Hex-2-enoyl-[acyl-carrier protein] → Hexanoyl-ACP (n-C6:0ACP) + NAD+ in the cytosol. enoyl-[acyl-carrier-protein] reductase (NADH) (n-C6:0) (EC 1.3.1.9), encoded by SUU_RS12095.
- H+ + Hexanoyl-ACP (n-C6:0ACP) + Malonyl-[acyl-carrier protein] → 3-Oxooctanoyl-[acyl-carrier protein] + acyl carrier protein + CO2 in the cytosol. 3-oxoacyl-[acyl-carrier-protein] synthase (n-C8:0) (EC 2.3.1.41), encoded by SUU_RS11970 and SUU_RS11965.
- 3-Oxooctanoyl-[acyl-carrier protein] + H+ + NADPH ⇌ (R)-3-Hydroxyoctanoyl-[acyl-carrier protein] + NADP+ in the cytosol. 3-oxoacyl-[acyl-carrier-protein] reductase (n-C8:0) (EC 1.1.1.100), encoded by SUU_RS13185.
- (R)-3-Hydroxyoctanoyl-[acyl-carrier protein] → H2O + trans-Oct-2-enoyl-[acyl-carrier protein] in the cytosol. 3-hydroxyacyl-[acyl-carrier-protein] dehydratase (n-C8:0) (EC 4.2.1.59), no gene assigned.
- H+ + NADH + trans-Oct-2-enoyl-[acyl-carrier protein] → NAD+ + Octanoyl-ACP (n-C8:0ACP) in the cytosol. enoyl-[acyl-carrier-protein] reductase (NADH) (n-C8:0) (EC 1.3.1.9), encoded by SUU_RS12095.
- H+ + Malonyl-[acyl-carrier protein] + Octanoyl-ACP (n-C8:0ACP) → 3-Oxodecanoyl-[acyl-carrier protein] + acyl carrier protein + CO2 in the cytosol. 3-oxoacyl-[acyl-carrier-protein] synthase (n-C10:0) (EC 2.3.1.41), encoded by SUU_RS11970 and SUU_RS11965.
- 3-Oxodecanoyl-[acyl-carrier protein] + H+ + NADPH ⇌ (R)-3-Hydroxydecanoyl-[acyl-carrier protein] + NADP+ in the cytosol. 3-oxoacyl-[acyl-carrier-protein] reductase (n-C10:0) (EC 1.1.1.100), encoded by SUU_RS13185.
- (R)-3-Hydroxydecanoyl-[acyl-carrier protein] → H2O + trans-Dec-2-enoyl-[acyl-carrier protein] in the cytosol. 3-hydroxyacyl-[acyl-carrier-protein] dehydratase (n-C10:0) (EC 4.2.1.59), no gene assigned.
- H+ + NADH + trans-Dec-2-enoyl-[acyl-carrier protein] → Decanoyl-ACP (n-C10:0ACP) + NAD+ in the cytosol. enoyl-[acyl-carrier-protein] reductase (NADH) (n-C10:0) (EC 1.3.1.9), encoded by SUU_RS12095.
- Decanoyl-ACP (n-C10:0ACP) + H+ + Malonyl-[acyl-carrier protein] → 3-Oxododecanoyl-[acyl-carrier protein] + acyl carrier protein + CO2 in the cytosol. 3-oxoacyl-[acyl-carrier-protein] synthase (n-C12:0) (EC 2.3.1.41), encoded by SUU_RS11965 and SUU_RS11970.
- 3-Oxododecanoyl-[acyl-carrier protein] + H+ + NADPH ⇌ (R)-3-Hydroxydodecanoyl-[acyl-carrier protein] + NADP+ in the cytosol. 3-oxoacyl-[acyl-carrier-protein] reductase (n-C12:0) (EC 1.1.1.100), encoded by SUU_RS13185.
- (R)-3-Hydroxydodecanoyl-[acyl-carrier protein] → H2O + trans-Dodec-2-enoyl-[acyl-carrier protein] in the cytosol. 3-hydroxyacyl-[acyl-carrier-protein] dehydratase (n-C12:0) (EC 4.2.1.59), no gene assigned.
- H+ + NADH + trans-Dodec-2-enoyl-[acyl-carrier protein] → Dodecanoyl-ACP (n-C12:0ACP) + NAD+ in the cytosol. enoyl-[acyl-carrier-protein] reductase (NADH) (n-C12:0) (EC 1.3.1.9), encoded by SUU_RS12095.
- Dodecanoyl-ACP (n-C12:0ACP) + H+ + Malonyl-[acyl-carrier protein] → 3-Oxotetradecanoyl-[acyl-carrier protein] + acyl carrier protein + CO2 in the cytosol. 3-oxoacyl-[acyl-carrier-protein] synthase (n-C14:0) (EC 2.3.1.41), encoded by SUU_RS11965 and SUU_RS11970.
- 3-Oxotetradecanoyl-[acyl-carrier protein] + H+ + NADPH ⇌ (R)-3-Hydroxytetradecanoyl-[acyl-carrier protein] + NADP+ in the cytosol. 3-oxoacyl-[acyl-carrier-protein] reductase (n-C14:0) (EC 1.1.1.100), encoded by SUU_RS13185.
- (R)-3-Hydroxytetradecanoyl-[acyl-carrier protein] → H2O + trans-Tetradec-2-enoyl-[acyl-carrier protein] in the cytosol. 3-hydroxyacyl-[acyl-carrier-protein] dehydratase (n-C14:0) (EC 4.2.1.59), no gene assigned.
- H+ + NADH + trans-Tetradec-2-enoyl-[acyl-carrier protein] → Myristoyl-ACP (n-C14:0ACP) + NAD+ in the cytosol. enoyl-[acyl-carrier-protein] reductase (NADH) (n-C14:0) (EC 1.3.1.9), encoded by SUU_RS12095.
- H+ + Malonyl-[acyl-carrier protein] + Myristoyl-ACP (n-C14:0ACP) → 3-Oxohexadecanoyl-[acyl-carrier protein] + acyl carrier protein + CO2 in the cytosol. 3-oxoacyl-[acyl-carrier-protein] synthase (n-C16:0) (EC 2.3.1.41), encoded by SUU_RS11965 and SUU_RS11970.
- 3-Oxohexadecanoyl-[acyl-carrier protein] + H+ + NADPH ⇌ R-3-hydroxypalmitoyl-[acyl-carrier protein] + NADP+ in the cytosol. 3-oxoacyl-[acyl-carrier-protein] reductase (n-C16:0) (EC 1.1.1.100), encoded by SUU_RS13185.
- R-3-hydroxypalmitoyl-[acyl-carrier protein] → H2O + trans-Hexadec-2-enoyl-[acyl-carrier protein] in the cytosol. 3-hydroxyacyl-[acyl-carrier-protein] dehydratase (n-C16:0) (EC 4.2.1.59), no gene assigned.
- H+ + NADH + trans-Hexadec-2-enoyl-[acyl-carrier protein] → NAD+ + Palmitoyl-ACP (n-C16:0ACP) in the cytosol. enoyl-[acyl-carrier-protein] reductase (NADH) (n-C16:0) (EC 1.3.1.9), encoded by SUU_RS12095.
- H+ + Malonyl-[acyl-carrier protein] + Palmitoyl-ACP (n-C16:0ACP) → 3-Oxooctadecanoyl-[acyl-carrier protein] + acyl carrier protein + CO2 in the cytosol. 3-oxoacyl-[acyl-carrier-protein] synthase (n-C18:0) (EC 2.3.1.41), encoded by SUU_RS11970 and SUU_RS11965.
- 3-Oxooctadecanoyl-[acyl-carrier protein] + H+ + NADPH ⇌ (R)-3-Hydroxyoctadecanoyl-[acyl-carrier protein] + NADP+ in the cytosol. 3-oxoacyl-[acyl-carrier-protein] reductase (n-C18:0) (EC 1.1.1.100), encoded by SUU_RS13185.
- (R)-3-Hydroxyoctadecanoyl-[acyl-carrier protein] → H2O + trans-octadec-2-enoyl-[acyl-carrier protein] in the cytosol. 3-hydroxyacyl-[acyl-carrier-protein] dehydratase (n-C18:0) (EC 4.2.1.59), no gene assigned.
- H+ + NADH + trans-octadec-2-enoyl-[acyl-carrier protein] → NAD+ + Octadecanoyl-ACP (n-C18:0ACP) in the cytosol. enoyl-[acyl-carrier-protein] reductase (NADH) (n-C18:0) (EC 1.3.1.9), encoded by SUU_RS12095.